One subsystem of blankName (saracardoso/Metabolic_Models), a genome-scale metabolic model of Homo sapiens: 15 reactions and 13 genes.

reaction | equation | compartment | EC | gene rule | PMID
MAR04592 | D-xylose + H+ + NADPH → NADP+ + xylitol | cytosol | 1.1.1.21 | AKR1B1 or AKR1B10 | - Closed in the default model.
MAR04591 | NAD+ + xylitol → H+ + L-xylulose + NADH | cytosol | 1.1.1.15 | PECR or MECR | 13373783 Closed in the default model.
MAR04590 | H+ + L-xylulose + NADPH → NADP+ + xylitol | cytosol | 1.1.1.10 | DCXR | 28341, 4397414, 6821187
MAR04593 | NAD+ + xylitol → D-xylulose + H+ + NADH | cytosol | 1.1.1.9 | SORD | -
MAR04595 | ADP + D-xylulose-5-phosphate + H+ ⇌ ATP + D-xylulose | cytosol | 2.7.1.17 | XYLB | -
MAR08342 | H+ + L-xylulose + NADH ⇌ L-arabitol + NAD+ | cytosol | - | - | -
MAR08353 | 3-dehydro-L-gulonate + H+ ⇌ CO2 + L-xylulose | cytosol | - | - | -
MAR08341 | H+ + L-arabinose + NADPH → L-arabitol + NADP+ | cytosol | 1.1.1.21, 1.1.1.2 | AKR7A2 or AKR1B1 or AKR1A1 | -
MAR08344 | glucuronate + H+ + NADPH ⇌ L-gulonate + NADP+ | endoplasmic reticulum | - | AKR1A1 | -
MAR08352 | 3-dehydro-L-gulonate + H+ + NADH ⇌ L-gulonate + NAD+ | cytosol | - | CRYL1 | -
MAR06537 | glucuronate + H+ + NADPH ⇌ L-gulonate + NADP+ | cytosol | 1.1.1.2 | AKR1A1 | 1748675
MAR08726 | ATP + D-ribulose → ADP + H+ + ribulose-5-phosphate | cytosol | - | RBKS | -
MAR08727 | H2O + UDP-glucuronate → D-glucuronate 1-phosphate + 2 H+ + UMP | cytosol | 2.4.1.117 | ALG5 | -
MAR08728 | D-glucuronate 1-phosphate + H2O → glucuronate + Pi | cytosol | - | - | -
MAR08729 | H2O + UDP-glucuronate → glucuronate + H+ + UDP | cytosol | 4.1.1.35 | UXS1 | -

Subsystem: Pentose and glucuronate interconversions